A KEGG organism pathway
Organism: Cardinium endosymbiont cEper1 of Encarsia pergandiella (Prokaryotes > Bacteria > Bacteroidota > Cardinium)
The steps and any description are KEGG's general ones. This genome's genes are matched to them by orthology.

Reaction sequence 1 (genes listed for only part of it):
Step 1: D-Glucose 1-phosphate => dTDP-glucose. Reaction R02328. No gene is listed for this step.
Step 2: dTDP-glucose => dTDP-4-oxo-6-deoxy-D-glucose. dTDP-glucose <=> dTDP-4-oxo-6-deoxy-D-glucose + H2O (R06513, EC 4.2.1.46). Catalysed by dTDP-glucose 4,6-dehydratase: rffG (CAHE_0776).
Step 3: dTDP-4-oxo-6-deoxy-D-glucose <=> dTDP-4-dehydro-beta-L-rhamnose (R06514, EC 5.1.3.13). Catalysed by dTDP-4-dehydrorhamnose 3,5-epimerase: rfbC (CAHE_0107).
Step 4: dTDP-4-dehydro-beta-L-rhamnose => dTDP-L-rhamnose. dTDP-L-rhamnose + NADP+ <=> dTDP-4-dehydro-beta-L-rhamnose + NADPH + H+ (R02777, EC 1.1.1.133). Catalysed by dTDP-4-dehydrorhamnose reductase: spsK (CAHE_0710).

Further reactions:
UDP-N-acetyl-alpha-D-glucosamine => UDP-N-acetyl-3-(1-carboxyvinyl)-D-glucosamine. Phosphoenolpyruvate + UDP-N-acetyl-alpha-D-glucosamine <=> UDP-N-acetyl-3-(1-carboxyvinyl)-D-glucosamine + Orthophosphate (R00660, EC 2.5.1.7). Catalysed by UDP-N-acetylglucosamine 1-carboxyvinyltransferase: murA (CAHE_0022).
UDP-N-acetyl-3-(1-carboxyvinyl)-D-glucosamine => UDP-N-acetylmuramate. UDP-N-acetylmuramate + NAD+ <=> UDP-N-acetyl-3-(1-carboxyvinyl)-D-glucosamine + NADH + H+ (R03191, EC 1.3.1.98). Catalysed by UDP-N-acetylmuramate dehydrogenase: murB (CAHE_0497).
UDP-N-acetyl-3-(1-carboxyvinyl)-D-glucosamine => UDP-N-acetylmuramate. UDP-N-acetylmuramate + NADP+ <=> UDP-N-acetyl-3-(1-carboxyvinyl)-D-glucosamine + NADPH + H+ (R03192, EC 1.3.1.98). Catalysed by UDP-N-acetylmuramate dehydrogenase: murB.

The pathway described above: Biosynthesis of nucleotide sugars - Cardinium endosymbiont cEper1 of Encarsia pergandiella
KEGG pathway che01250
Class: Pathway map
